De Novo Triacylglycerol Biosynthesis TG(15:0/18:0/22:0) (SMP0064837, PW065847)

Organism: Mus musculus
Category: Metabolic

Summary
A triglyceride (TG, triacylglycerol, TAG, or triacylglyceride) is an ester derived from glycerol and three fatty acids. Triglycerides are the main constituents of body fat in humans and other animals, as well as vegetable fat. They are also present in the blood to enable the bidirectional transference of adipose fat and blood glucose from the liver, and are a major component of human skin oils (Wikipedia). De novo biosynthesis of triglycerides is also known as the phosphatidic acid pathway, and it is mainly associated with the liver and adipose tissue. All membrane-localized enzymes are coloured dark green in the image. First, dihydroxyacetone phosphate (or glycerone phosphate) from glycolysis is used by the cytosolic enzyme glycerol-3-phosphate dehydrogenase [NAD(+)] to synthesize sn-glycerol 3-phosphate. Second, the mitochondrial outer membrane enzyme glycerol-3-phosphate acyltransferase esterifies an acyl-group to the sn-1 position of sn-glycerol 3-phosphate to form 1-acyl-sn-glycerol 3-phosphate (lysophosphatidic acid or LPA). The next three steps are localized to the endoplasmic reticulum membrane. The enzyme 1-acyl-sn-glycerol-3-phosphate acyltransferase converts LPA into phosphatidic acid (1,2-diacyl-sn-glycerol 3-phosphate) by esterifying an acyl-group to the sn-2 position of the glycerol backbone. Next, magnesium-dependent phosphatidate phosphatase catalyzes the conversion of phosphatidic acid into diacylglycerol. Last, the enzyme diacylglycerol O-acyltransferase synthesizes triacylglycerol from diacylglycerol and a fatty acyl-CoA.

Reactions
1. NADH + Dihydroxyacetone phosphate + Hydrogen Ion => NAD + Glycerol 3-phosphate; enzyme: Glycerol-3-phosphate dehydrogenase [NAD(+)], cytoplasmic (Gpd1)
2. Pentadecanoyl-CoA + Glycerol 3-phosphate => Coenzyme A + LPA(15:0/0:0); enzyme: Glycerol-3-phosphate acyltransferase 1, mitochondrial (Gpam)
3. Transport: LPA(15:0/0:0) [Mitochondrial Outer Membrane] => LPA(15:0/0:0) [Endoplasmic Reticulum Membrane]
4. Stearoyl-CoA + LPA(15:0/0:0) => Coenzyme A + PA(15:0/18:0); enzyme: 1-acyl-sn-glycerol-3-phosphate acyltransferase beta (Agpat2)
5. PA(15:0/18:0) + Water => DG(15:0/18:0/0:0) + Phosphate; enzyme: Phosphatidate phosphatase LPIN1 (Lpin1)
6. DG(15:0/18:0/0:0) + Docosanoyl-CoA => Coenzyme A + TG(15:0/18:0/22:0); enzyme: Diacylglycerol O-acyltransferase 1 (Dgat1)

Linked pathways
Glycolysis via Dihydroxyacetone phosphate

Proteins
Diacylglycerol O-acyltransferase 1 (Dgat1, Q9Z2A7); Glycerol-3-phosphate acyltransferase 1, mitochondrial (Gpam, Q61586); Phosphatidate phosphatase LPIN1 (Lpin1, Q91ZP3); 1-acyl-sn-glycerol-3-phosphate acyltransferase beta (Agpat2, Q8K3K7); Glycerol-3-phosphate dehydrogenase [NAD(+)], cytoplasmic (Gpd1, P13707)

Metabolites
Coenzyme A; DG(15:0/18:0/0:0); Dihydroxyacetone phosphate; Docosanoyl-CoA; Glycerol 3-phosphate; Hydrogen Ion; LPA(15:0/0:0); NAD; NADH; PA(15:0/18:0); Pentadecanoyl-CoA; Phosphate; Stearoyl-CoA; TG(15:0/18:0/22:0); Water